Path2Models BMID000000142438: Streptomycin biosynthesis
Organism: Streptococcus intermedius (strain JTH08)
7 reactions and 7 genes.
The model assigns no subsystems; reactions are grouped by the KEGG pathway of their KEGG reaction, so a group may be only a fragment of its pathway. Arrows are two-way because the pipeline did not curate directions.

1. ATP:D-glucose 6-phosphotransferase, EC 2.7.1.1, 2.7.1.2
   H(+) + beta-D-glucose 6-phosphate(2-) + ADP ⇌ ATP + D-glucopyranose  (intracellular)
   Genes: SCIM_0780

2. 1D-myo-Inositol 3-phosphate phosphohydrolase, EC 3.1.3.25
   H2O + 1D-myo-inositol 3-phosphate(2-) ⇌ myo-inositol + phosphate  (intracellular)
   Genes: SCIM_1047

3. dTDP-6-deoxy-L-talose:NADP+ 4-oxidoreductase, EC 1.1.1.133, 1.1.1.134
   H(+) + dTDP-4-dehydro-6-deoxy-L-mannose(2-) + NADPH ⇌ NADP(+) + dTDP-6-deoxy-beta-L-mannose  (intracellular)
   Genes: SCIM_0654

4. dTDP-4-dehydro-6-deoxy-D-glucose 3,5-epimerase, EC 5.1.3.13
   dTDP-4-dehydro-6-deoxy-L-mannose(2-) ⇌ dTDP-4-dehydro-6-deoxy-alpha-D-glucose  (intracellular)
   Genes: SCIM_0666

5. dTDPglucose 4,6-hydro-lyase, EC 4.2.1.46
   H2O + dTDP-4-dehydro-6-deoxy-alpha-D-glucose ⇌ dTDP-alpha-D-glucose  (intracellular)
   Genes: SCIM_0667

6. dTTP:alpha-D-glucose-1-phosphate thymidylyltransferase, EC 2.7.7.24, 2.7.7.33
   H(+) + diphosphate(3-) + dTDP-alpha-D-glucose ⇌ H(+) + dTTP(3-) + alpha-D-glucose 1-phosphate(2-)  (intracellular)
   Genes: SCIM_0665

7. alpha-D-Glucose 1-phosphate 1,6-phosphomutase, EC 5.4.2.2, 5.4.2.5
   beta-D-glucose 6-phosphate(2-) ⇌ alpha-D-glucose 1-phosphate(2-)  (intracellular)
   Genes: SCIM_1027

Genes: SCIM_0780, SCIM_1047, SCIM_0654, SCIM_0666, SCIM_0667, SCIM_0665, SCIM_1027